Lactobacillus plantarum strain Nizo3894 (Tjmoutinho/Lactobacillus): Riboflavin metabolism
Organism: Lactiplantibacillus plantarum
8 reactions and 6 genes.
The model file names no subsystems; reactions are grouped by the subsystem or pathway that their identifiers have in BiGG, VMH, KEGG or MetaCyc, so a group may be only a fragment of its pathway.

1. D-ribulose 5-phosphate formate-lyase (L-3,4-dihydroxybutan-2-one 4-phosphate-forming) (rxn05040_c), EC 4.1.99.12
   D-Ribulose5-phosphate → Formate + H+ + 3-4-dihydroxy-2-butanone4-phosphate  (cytosol)
   Genes: 1590_._223_._peg_._1519 and 1590_._223_._peg_._1519

2. 5-amino-6-(D-ribitylamino)uracil butanedionetransferase (rxn03080_c), EC 2.5.1.78
   4--1-D-Ribitylamino-5-aminouracil + 3-4-dihydroxy-2-butanone4-phosphate ⇌ 2 H2O + Phosphate + H+ + 6-7-Dimethyl-8--1-D-ribityllumazine  (cytosol)
   Genes: 1590_._223_._peg_._1518

3. 6,7-Dimethyl-8-(1-D-ribityl)lumazine:6,7-dimethyl-8-(1-D-ribityl)lumazine 2,3-butanediyltransferase (rxn00048_c), EC 2.5.1.9
   H+ + 2 6-7-Dimethyl-8--1-D-ribityllumazine → Riboflavin + 4--1-D-Ribitylamino-5-aminouracil  (cytosol)
   Genes: 1590_._223_._peg_._1520

4. ATP:riboflavin 5'-phosphotransferase (rxn00392_c), EC 2.7.1.26
   ATP + Riboflavin ⇌ ADP + FMN + H+  (cytosol)
   Genes: (1590_._223_._peg_._1039 or 1590_._223_._peg_._2137) and (1590_._223_._peg_._1039 or 1590_._223_._peg_._2137)

5. ATP:FMN adenylyltransferase (rxn00122_c), EC 2.7.7.2
   ATP + FMN → PPi + FAD  (cytosol)
   Genes: (1590_._223_._peg_._1039 or 1590_._223_._peg_._2137) and (1590_._223_._peg_._1039 or 1590_._223_._peg_._2137)

6. GTP 7,8-8,9-dihydrolase (diphosphate-forming) (rxn00300_c), EC 3.5.4.25
   3 H2O + GTP → PPi + Formate + 3 H+ + 2,5-Diamino-6-(5'-phosphoribosylamino)-4-pyrimidineone  (cytosol)
   Genes: 1590_._223_._peg_._1519

7. 2,5-Diamino-6-hydroxy-4-(5-phosphoribosylamino)-pyrimidine 2-aminohydrolase (rxn02475_c), EC 3.5.4.26
   H2O + H+ + 2,5-Diamino-6-(5'-phosphoribosylamino)-4-pyrimidineone → NH3 + 5-Amino-6--5-phosphoribosylaminouracil  (cytosol)
   Genes: 1590_._223_._peg_._1521 and 1590_._223_._peg_._1521

8. 5-amino-6-(5-phosphoribitylamino)uracil:NADP+ 1'-oxidoreductase (rxn02474_c), EC 1.1.1.193
   NADP + 5-Amino-6--5-phosphoribitylaminouracil ⇌ NADPH + H+ + 5-Amino-6--5-phosphoribosylaminouracil  (cytosol)
   Genes: 1590_._223_._peg_._1521 or 1590_._223_._peg_._1521